L-lysine degradation X in an organism or community that the file does not name
Subsystem of Cecum.out.p_ctg.gfa.seq.fa.len.circular.fa.085 (ParkinsonLab/ChickenGIT_modeling), a genome-scale metabolic model of an organism or community that the file does not name. It holds 4 reactions and 1 gene.

- 2 H+ + NADH + beta-Alanine ⇌ H2O + NAD + 3-Aminopropanal in the cytosol. 3-aminopropanal:NAD+ oxidoreductase (EC 1.2.1.19, 1.5.1.35), encoded by Cecum_out_p_ctg_gfa_seq_fa_len_circular__917470_916046.
- H2O + NAD + 5-Oxopentanoate ⇌ 2 H+ + NADH + Glutarate in the cytosol. glutarate-semialdehyde:NAD+ oxidoreductase (EC 1.2.1.20), encoded by Cecum_out_p_ctg_gfa_seq_fa_len_circular__917470_916046.
- H2O + NAD + 4-Aminobutanal → 2 H+ + NADH + GABA in the cytosol. 4-aminobutanal:NAD+ 1-oxidoreductase (EC 1.2.1.19, 1.5.1.35), encoded by Cecum_out_p_ctg_gfa_seq_fa_len_circular__917470_916046.
- 2 H2O + NAD + 1-Pyrroline → 2 H+ + NADH + GABA in the cytosol. 1-pyrroline dehydrogenase (EC 1.2.1.19, 1.5.1.35), encoded by Cecum_out_p_ctg_gfa_seq_fa_len_circular__917470_916046.